Triacylglycerol Degradation TG(18:1(11Z)/22:0/22:0) (SMP0013030, PW013894)

Organism: Arabidopsis thaliana
Category: Metabolite Pathway / Metabolic

Description:
In higher plants, the primary seed storage reserve is triacylglycerol rather than carbohydrates. Thus, triacylglycerol degradation is an important pathway from which plants obtain energy for growth. First, triacylglycerol lipase, an enzyme localized to the oil body (storage vacuole) membrane, catalyzes the conversion of a triglyceride into a 1,2-diglyceride. Second, the predicted enzyme diglyceride lipase (coloured orange in the image) is theorized to catalyze the conversion of a 1,2-diglyceride iinto a 2-acylglycerol. Third, a 2-acylglycerol is spontaneously converted into a 1-monoglyceride. Fourth, acylhydrolase catalyzes the conversion of a 1-monoglyceride into glycerol. Fifth, glycerol kinase catalyzes the conversion of glycerol into glycerol 3-phosphate. Sixth, glycerol-3-phosphate dehydrogenase (coloured dark green in the image), localized to the mitochondrial inner membrane, catalyzes the conversion of glycerol 3-phosphate into glycerone phosphate.

Reactions and transport:
1. Water + TG(18:1(11Z)/22:0/22:0) => Hydrogen Ion + DG(18:1(11Z)/22:0/0:0) + Behenic acid; catalyst: triacylglycerol lipase (SDP1); EC 3.1.1.3
2. Water + DG(18:1(11Z)/22:0/0:0) => MG(0:0/22:0/0:0) + Hydrogen Ion + cis-Vaccenic acid; catalyst: diglyceride lipase (?); EC 3.1.1.34/3.1.1.79
3. MG(0:0/22:0/0:0) => MG(22:0/0:0/0:0); spontaneous
4. Water + MG(22:0/0:0/0:0) => Glycerol + Hydrogen Ion + Behenic acid; catalyst: acylhydrolase (DSEL); EC 3.1.1.23
5. Glycerol + Adenosine triphosphate <=> Adenosine diphosphate + Hydrogen Ion + Glycerol 3-phosphate; catalyst: glycerol kinase (NHO1); EC 2.7.1.30
6. Transport: Glycerol 3-phosphate [Cytosol] => Glycerol 3-phosphate [Mitochondrial Inner Membrane]; transporter: glycerol 3-phosphate transporter (?)
7. Glycerol 3-phosphate + an electron-transfer quinone => Glycerone phosphate + electron-transfer quinol; catalyst: glycerol-3-phosphate dehydrogenase (SDP6); EC 1.1.5.3

Linked pathways:
diacylglycerol and triacylglycerol biosynthesis via TG(18:1(11Z)/22:0/22:0)

Proteins:
glycerol kinase (NHO1, Q9M8L4); acylhydrolase (DSEL, O49523); glycerol 3-phosphate transporter (?, Z0Z000); glycerol-3-phosphate dehydrogenase (SDP6, Q9SS48); diglyceride lipase (?, Z0Z000); triacylglycerol lipase (SDP1, Q9LZA6)

Metabolites:
Adenosine diphosphate; Adenosine triphosphate; Behenic acid; DG(18:1(11Z)/22:0/0:0); Glycerol; Glycerol 3-phosphate; Glycerone phosphate; Hydrogen Ion; MG(0:0/22:0/0:0); MG(22:0/0:0/0:0); TG(18:1(11Z)/22:0/22:0); Water; an electron-transfer quinone; cis-Vaccenic acid; electron-transfer quinol

References:
PMID 22303259, PMID 21477884, PMID 14756771, PMID 12586344, PMID 11130712, PMID 27862469, PMID 11130713